Glycine, serine and threonine metabolism in Enterobacter cloacae subsp. cloacae NCTC 9394
Subsystem of Path2Models BMID000000142161, a genome-scale metabolic model of Enterobacter cloacae subsp. cloacae NCTC 9394. It holds 30 reactions and 34 genes.
The model assigns no subsystems; reactions are grouped by the KEGG pathway of their KEGG reaction, so a group may be only a fragment of its pathway. Arrows are two-way because the pipeline did not curate directions.

1. L-2,4-diaminobutyrate:2-oxoglutarate 4-aminotransferase (MNXR30981_i), EC 2.6.1.-, 2.6.1.76
   2-oxoglutarate + L-2,4-diazaniumylbutyrate <-> L-aspartate 4-semialdehyde + L-glutamate  (intracellular)
   Genes: ENC_40540

2. L-Aspartate-4-semialdehyde:NADP+ oxidoreductase (phosphorylating) (MNXR832_i), EC 1.2.1.11
   H(+) + 4-phosphonato-L-aspartic acid(2-) + NADPH <-> L-aspartate 4-semialdehyde + NADP(+) + phosphate  (intracellular)
   Genes: ENC_26270

3. L-Homoserine:NAD+ oxidoreductase (MNXR3044_i), EC 1.1.1.3
   H(+) + NADH(2-) + L-aspartate 4-semialdehyde <-> L-homoserine zwitterion + NAD(+)  (intracellular)
   Genes: ENC_01020 or ENC_45260

4. ATP:L-homoserine O-phosphotransferase (MNXR3047_i), EC 2.7.1.39
   H(+) + O-phosphonato-L-homoserine(2-) + ADP <-> ATP + L-homoserine zwitterion  (intracellular)
   Genes: ENC_45270

5. L-homoserine:NADP+ oxidoreductase (MNXR3045_i), EC 1.1.1.3
   H(+) + L-aspartate 4-semialdehyde + NADPH <-> L-homoserine zwitterion + NADP(+)  (intracellular)
   Genes: ENC_01020 or ENC_45260

6. D-Glycerate:NADP+ 2-oxidoreductase (MNXR3016_i), EC 1.1.1.79, 1.1.1.81, 1.1.1.92
   H(+) + 3-hydroxypyruvate + NADPH <-> D-glycerate + NADP(+)  (intracellular)
   Genes: ENC_16040

7. ATP:(R)-glycerate 3-phosphotransferase (MNXR2756_i), EC 2.7.1.31
   H(+) + 3-phospho-D-glycerate + ADP <-> D-glycerate + ATP  (intracellular)
   Genes: ENC_33700

8. D-Glycerate:NAD+ 2-oxidoreductase (MNXR2769_i), EC 1.1.1.26, 1.1.1.29, 1.1.1.79, 1.1.1.81
   H(+) + NADH(2-) + 3-hydroxypyruvate <-> D-glycerate + NAD(+)  (intracellular)
   Genes: ENC_16040

9. 3-Phospho-D-glycerate:NAD+ 2-oxidoreductase (MNXR4184_i), EC 1.1.1.95
   H(+) + NADH(2-) + 3-phospho-hydroxypyruvate <-> 3-phospho-D-glycerate + NAD(+)  (intracellular)
   Genes: ENC_31520

10. 2-Phospho-D-glycerate 2,3-phosphomutase (MNXR4195_i), EC 5.4.2.1, 5.4.2.4
   3-phospho-D-glycerate <-> 2-phospho-D-glycerate  (intracellular)
   Genes: ENC_02300 or ENC_19870 or ENC_45200

11. L-threonine:NAD+ oxidoreductase (MNXR5057_i), EC 1.1.1.103
   2 H(+) + NADH(2-) + L-2-amino-3-oxobutanoate <-> L-threonine zwitterion + NAD(+)  (intracellular)
   Genes: ENC_02360

12. dihydrolipoylprotein:NAD+ oxidoreductase (MNXR2572_i), EC 1.8.1.4
   H(+) + NADH(2-) + lipoylprotein <-> dihydrolipoylprotein + NAD(+)  (intracellular)
   Genes: ENC_46290

13. S-aminomethyldihydrolipoylprotein:(6S)-tetrahydrofolate aminomethyltransferase (ammonia-forming) (MNXR55550_i), EC 2.1.2.10
   NH4(+) + dihydrolipoylprotein + (6R)-5,10-methylenetetrahydrofolate <-> (6S)-5,6,7,8-tetrahydrofolate + S(8)-aminomethyldihydrolipoylprotein  (intracellular)
   Genes: ENC_31450 or ENC_37150

14. glycine:lipoylprotein oxidoreductase (decarboxylating and acceptor-aminomethylating) (MNXR55549_i), EC 1.4.4.2
   CO(2) + S(8)-aminomethyldihydrolipoylprotein <-> glycine + lipoylprotein  (intracellular)
   Genes: ENC_31430

15. L-Allothreonine acetaldehyde-lyase (MNXR5056_i), EC 4.1.2.48, 4.1.2.49, 4.1.2.5
   glycine + acetaldehyde <-> L-allothreonine zwitterion  (intracellular)
   Genes: ENC_18160

16. 5,10-Methylenetetrahydrofolate:glycine hydroxymethyltransferase (MNXR2619_i), EC 2.1.2.1
   (6R)-5,10-methylenetetrahydrofolate + H2O + glycine <-> L-serine + (6S)-5,6,7,8-tetrahydrofolate  (intracellular)
   Genes: ENC_37150 or ENC_31450

17. L-serine hydro-lyase (adding homocysteine; L-cystathionine-forming) (MNXR1363_i), EC 4.2.1.22
   H2O + L-cystathionine dizwitterion <-> homocysteine zwitterion + L-serine  (intracellular)
   Genes: ENC_13590

18. Trimethylaminoacetate:L-homosysteine S-methyltransferase (MNXR949_i), EC 2.1.1.5
   homocysteine zwitterion + betaine <-> N,N-dimethylglycine zwitterion + L-methionine zwitterion  (intracellular)
   Genes: ENC_01820 or ENC_10900 or ENC_11480 or ENC_23980

19. O-phospho-L-serine phosphohydrolase (MNXR4486_i), EC 3.1.3.2, 3.1.3.26, 3.1.3.3, 3.1.3.8
   H2O + O-phospho-L-serine <-> L-serine + phosphate  (intracellular)
   Genes: ENC_45100

20. L-serine ammonia-lyase (MNXR4812_i), EC 4.2.1.13, 4.3.1.15, 4.3.1.17, 4.3.1.19
   NH4(+) + pyruvate <-> L-serine  (intracellular)
   Genes: ENC_06830 or ENC_30420 or ENC_33680 or ENC_47790

21. L-serine hydro-lyase [adding 1-C-(indol-3-yl)glycerol 3-phosphate; L-tryptophan and glyceraldehyde-3-phosphate-forming] (MNXR5139_i), EC 4.2.1.20
   H2O + D-glyceraldehyde 3-phosphate + L-tryptophan zwitterion <-> L-serine + (1S,2R)-1-C-(indol-3-yl)glycerol 3-phosphate(2-)  (intracellular)
   Genes: ENC_08200 or ENC_08210

22. L-serine hydro-lyase (adding hydrogen sulfide, L-cysteine-forming) (MNXR35532_i), EC 4.2.1.22, 4.4.1.1
   H2O + L-cysteine zwitterion <-> H(+) + L-serine + hydrogen sulfide  (intracellular)
   Genes: ENC_13590

23. L-Serine:glyoxylate aminotransferase (MNXR5465_i), EC 2.6.1.45
   L-serine + glyoxylate <-> glycine + 3-hydroxypyruvate  (intracellular)
   Genes: ENC_37150

24. L-threonine acetaldehyde-lyase (glycine-forming) (MNXR5055_i), EC 4.1.2.48, 4.1.2.5
   glycine + acetaldehyde <-> L-threonine zwitterion  (intracellular)
   Genes: ENC_18160

25. L-threonine ammonia-lyase (2-oxobutanoate-forming) (MNXR5058_i), EC 4.3.1.19
   NH4(+) + 2-oxobutanoate <-> L-threonine zwitterion  (intracellular)
   Genes: ENC_33680 or ENC_47790

26. O-phospho-L-homoserine phosphate-lyase (adding water;L-threonine-forming) (MNXR5064_i), EC 4.2.3.1, 4.2.99.2
   O-phosphonato-L-homoserine(2-) + H2O <-> L-threonine zwitterion + phosphate  (intracellular)
   Genes: ENC_45280

27. Acetyl-CoA:glycine C-acetyltransferase (MNXR2743_i), EC 2.3.1.29, 2.3.1.37
   H(+) + CoA + L-2-amino-3-oxobutanoate <-> acetyl-CoA(4-) + glycine  (intracellular)
   Genes: ENC_02370

28. 3-Phosphoserine:2-oxoglutarate aminotransferase (MNXR32268_i), EC 2.6.1.52
   2-oxoglutarate + O-phospho-L-serine <-> 3-phospho-hydroxypyruvate + L-glutamate  (intracellular)
   Genes: ENC_17750

29. ATP:L-aspartate 4-phosphotransferase (MNXR861_i), EC 2.7.2.4
   ATP + L-aspartate(1-) <-> 4-phosphonato-L-aspartic acid(2-) + ADP  (intracellular)
   Genes: ENC_01020 or ENC_04550 or ENC_45260

30. D-serine ammonia-lyase (MNXR4811_i), EC 4.3.1.18
   NH4(+) + pyruvate <-> D-serine zwitterion  (intracellular)
   Genes: ENC_03710

Genes: ENC_02300, ENC_19870, ENC_45200, ENC_40540, ENC_33700, ENC_31520, ENC_13590, ENC_18160, ENC_01020, ENC_04550, ENC_45260, ENC_17750, ENC_45100, ENC_37150, ENC_31450, ENC_33680, ENC_47790, ENC_45280, ENC_02360, ENC_02370, ENC_26270, ENC_06830, ENC_30420, ENC_45270, ENC_31430, ENC_03710, ENC_16040, ENC_46290, ENC_08200, ENC_08210, ENC_01820, ENC_10900, ENC_11480, ENC_23980